A KEGG organism pathway
Organism: Takifugu flavidus (sansaifugu) (Eukaryotes > Animals > Fishes > other Teleostei) (part 5 of 13)
Projected from a reference pathway through KEGG orthologs, so not all of it need apply to this organism.

Reaction sequence 68:
(2) L-Glutamyl 5-phosphate <=> L-Glutamate 5-semialdehyde. L-Glutamate 5-semialdehyde + Orthophosphate + NADP+ <=> L-Glutamyl 5-phosphate + NADPH + H+ (R03313, EC 1.2.1.41). Catalysed by delta-1-pyrroline-5-carboxylate synthetase: aldh18a1, 130533927.
(3) L-Glutamate 5-semialdehyde <=> (S)-1-Pyrroline-5-carboxylate. L-Glutamate 5-semialdehyde <=> (S)-1-Pyrroline-5-carboxylate + H2O (R03314). Non-enzymatic.
(4) (S)-1-Pyrroline-5-carboxylate <=> L-Proline. Reaction R01251 (130515404, pycr1b, pycr3), as in step 3 of reaction sequence 59.

Reaction sequence 69:
(1) Triacylglycerol <=> 1,2-Diacyl-sn-glycerol. Triacylglycerol + H2O <=> 1,2-Diacyl-sn-glycerol + Fatty acid (R02250, EC 3.1.1.3). Catalysed by bile salt-stimulated lipase: 130517409, 130517410, 130517411, 130525892; patatin-like phospholipase domain-containing protein 3: pnpla3 (130519387); pancreatic lipase-related protein 1: 130533408; patatin-like phospholipase domain-containing protein 2: pnpla1 (130530596), pnpla2 (130535692), 130535934, 130536250; hepatic triacylglycerol lipase: lipca (130521856); endothelial lipase: lipg (130525831).
(2) 1,2-Diacyl-sn-glycerol <=> 1-Acylglycerol. 1,2-Diacyl-sn-glycerol + H2O <=> 1-Acylglycerol + Fatty acid (R02687, EC 3.1.1.3). Catalysed by bile salt-stimulated lipase: 130517409, 130517410, 130517411, 130525892; patatin-like phospholipase domain-containing protein 3: pnpla3; pancreatic lipase-related protein 1: 130533408; patatin-like phospholipase domain-containing protein 2: pnpla1, pnpla2, 130535934, 130536250; hepatic triacylglycerol lipase: lipca; endothelial lipase: lipg.
(3) 1-Acylglycerol <=> Glycerol. 1-Acylglycerol + H2O <=> Glycerol + Fatty acid (R01351, EC 3.1.1.23). Catalysed by acylglycerol lipase: mgll (130529596); abhydrolase domain-containing protein 16A: abhd16a (130532953).

Reaction sequence 70:
(1) Propanoyl-CoA <=> (S)-Methylmalonyl-CoA. ATP + Propanoyl-CoA + HCO3- <=> ADP + Orthophosphate + (S)-Methylmalonyl-CoA (R01859, EC 6.4.1.3). Catalysed by propionyl-CoA carboxylase alpha subunit: pcca (130533842); propionyl-CoA carboxylase beta subunit: pccb (130540403).
(2) (S)-Methylmalonyl-CoA <=> (R)-Methylmalonyl-CoA. (R)-Methylmalonyl-CoA <=> (S)-Methylmalonyl-CoA (R02765, EC 5.1.99.1). Catalysed by methylmalonyl-CoA/ethylmalonyl-CoA epimerase: mcee (130521941).
(3) (R)-Methylmalonyl-CoA <=> Succinyl-CoA (R00833, EC 5.4.99.2). Catalysed by methylmalonyl-CoA mutase: mmut (130515761).

Reaction sequence 71:
(1) alpha-D-Glucose <=> alpha-D-Glucose 6-phosphate. Reaction R01786 (130515452, 130515462, hk2, 130527405, 130537405, gck), as in step 1 of reaction sequence 7.
(2) alpha-D-Glucose 6-phosphate <=> D-Glucose 1-phosphate. D-Glucose 1-phosphate <=> alpha-D-Glucose 6-phosphate (R00959, EC 5.4.2.2). Catalysed by phosphoglucomutase: pgm1 (130528496), 130538909; phosphoglucomutase / phosphopentomutase: pgm2 (130526979).
(3) D-Glucose 1-phosphate <=> UDP-glucose. UTP + D-Glucose 1-phosphate <=> Diphosphate + UDP-glucose (R00289, EC 2.7.7.9). Catalysed by UTP--glucose-1-phosphate uridylyltransferase: ugp2a (130527456), ugp2b (130533757).

Reaction sequence 72:
(1) Choline <=> Betaine aldehyde. Choline + Acceptor <=> Betaine aldehyde + Reduced acceptor (R01025, EC 1.1.99.1). Catalysed by choline dehydrogenase: chdh (130530557).
(2) Betaine aldehyde <=> Betaine. Betaine aldehyde + NAD+ + H2O <=> Betaine + NADH + 2 H+ (R02565, EC 1.2.1.8). Catalysed by aldehyde dehydrogenase family 7 member A1: aldh7a1. Alternatively: Betaine aldehyde + NADP+ + H2O <=> Betaine + NADPH + 2 H+ (R02566, EC 1.2.1.8). Catalysed by aldehyde dehydrogenase family 7 member A1: aldh7a1.

Reaction sequence 73:
(1) Lactosylceramide <=> GM3. CMP-N-acetylneuraminate + Lactosylceramide <=> CMP + GM3 (R05937, EC 2.4.3.9). Catalysed by lactosylceramide alpha-2,3-sialyltransferase (sialyltransferase 9): st3gal5 (130531842).
(2) GM3 <=> GD3. CMP-N-acetylneuraminate + GM3 <=> CMP + GD3 (R05940, EC 2.4.3.8). Catalysed by alpha-N-acetylneuraminate alpha-2,8-sialyltransferase (sialyltransferase 8A): st8sia1 (130519207).
(3) GD3 <=> GT3. CMP-N-acetylneuraminate + GD3 <=> CMP + GT3 (R05947, EC 2.4.3.8). Catalysed by alpha-N-acetyl-neuraminate alpha-2,8-sialyltransferase (sialyltransferase 8E): st8sia5 (130517105); alpha-N-acetylneuraminate alpha-2,8-sialyltransferase (sialyltransferase 8A): st8sia1.

Reaction sequence 74:
(1) Choline <=> Choline phosphate. ATP + Choline <=> ADP + Choline phosphate (R01021, EC 2.7.1.32). Catalysed by choline/ethanolamine kinase: chkb (130536077), chka (130536928).
(2) Choline phosphate <=> CDP-choline. CTP + Choline phosphate <=> Diphosphate + CDP-choline (R01890, EC 2.7.7.15). Catalysed by choline-phosphate cytidylyltransferase: pcyt1ba (130514120), pcyt1bb (130538101), pcyt1aa (130538353).
(3) CDP-choline <=> Phosphatidylcholine. CDP-choline + 1,2-Diacyl-sn-glycerol <=> CMP + Phosphatidylcholine (R01321, EC 2.7.8.2). Catalysed by diacylglycerol cholinephosphotransferase: chpt1 (130519140); choline/ethanolamine phosphotransferase: cept1b (130523899).

Reaction sequence 75:
(1) Phosphatidylethanolamine <=> Phosphatidyl-N-methylethanolamine. S-Adenosyl-L-methionine + Phosphatidylethanolamine <=> S-Adenosyl-L-homocysteine + Phosphatidyl-N-methylethanolamine (R02056, EC 2.1.1.17). Catalysed by phosphatidylethanolamine/phosphatidyl-N-methylethanolamine N-methyltransferase: pemt (130532657).
(2) Phosphatidyl-N-methylethanolamine <=> Phosphatidyl-N-dimethylethanolamine. S-Adenosyl-L-methionine + Phosphatidyl-N-methylethanolamine <=> S-Adenosyl-L-homocysteine + Phosphatidyl-N-dimethylethanolamine (R03424, EC 2.1.1.71). Catalysed by phosphatidylethanolamine/phosphatidyl-N-methylethanolamine N-methyltransferase: pemt.
(3) Phosphatidyl-N-dimethylethanolamine <=> Phosphatidylcholine. S-Adenosyl-L-methionine + Phosphatidyl-N-dimethylethanolamine <=> S-Adenosyl-L-homocysteine + Phosphatidylcholine (R01320, EC 2.1.1.71). Catalysed by phosphatidylethanolamine/phosphatidyl-N-methylethanolamine N-methyltransferase: pemt.

Reaction sequence 76:
(1) Ethanolamine <=> Ethanolamine phosphate. ATP + Ethanolamine <=> ADP + Ethanolamine phosphate (R01468, EC 2.7.1.82). Catalysed by ethanolamine kinase: etnk1 (130519334), etnk2 (130524987), zgc:113516 (130536254); choline/ethanolamine kinase: chkb, chka.
(2) Ethanolamine phosphate <=> CDP-ethanolamine. CTP + Ethanolamine phosphate <=> Diphosphate + CDP-ethanolamine (R02038, EC 2.7.7.14). Catalysed by ethanolamine-phosphate cytidylyltransferase: 130515401, pcyt2 (130527689).
(3) CDP-ethanolamine <=> Phosphatidylethanolamine. CDP-ethanolamine + 1,2-Diacyl-sn-glycerol <=> CMP + Phosphatidylethanolamine (R02057, EC 2.7.8.1). Catalysed by ethanolaminephosphotransferase: selenoi (130516604); choline/ethanolamine phosphotransferase: cept1b.

Reaction sequence 77 (genes listed for only part of it):
(1) D-Glucose 1-phosphate <=> UDP-glucose. Reaction R00289 (ugp2a, ugp2b), as in step 3 of reaction sequence 71.
(2) UDP-glucose <=> Amylose. UDP-glucose + Amylose <=> UDP + Amylose (R00292, EC 2.4.1.11). Catalysed by glycogen synthase: gys1 (130514421), gys2 (130519450); glycogenin: 130514086, gyg2 (130523141), 130540423.
(3) From the substrate of step 1: D-Glucose 1-phosphate <=> ADP-glucose. Reaction R00948. No gene is listed for this step.
(4) ADP-glucose <=> Amylose. Reaction R02421. No gene is listed for this step.
(5) Amylose <=> Starch (R02110, EC 2.4.1.18). Catalysed by 1,4-alpha-glucan branching enzyme: gbe1b (130534559).

Reaction sequence 78:
(1) Octanoyl-[acp] <=> [Glycine cleavage system H]-N6-octanoyl-L-lysine. Octanoyl-[acp] + Glycine cleavage system H <=> [Glycine cleavage system H]-N6-octanoyl-L-lysine + Acyl-carrier protein (R12428, EC 2.3.1.181). Catalysed by lipoyl(octanoyl) transferase 2: lipt2 (130534461).
(2) [Glycine cleavage system H]-N6-octanoyl-L-lysine <=> Dihydrolipoylprotein. [Glycine cleavage system H]-N6-octanoyl-L-lysine + [Fe-S] cluster scaffold protein carrying a [4Fe-4S]2+ cluster + 2 S-Adenosyl-L-methionine + 2 Reduced [2Fe-2S] ferredoxin + 8 H+ <=> Dihydrolipoylprotein + [Fe-S] cluster scaffold protein + 2 Hydrogen sulfide + 4 Fe2+ + 2 L-Methionine + 2 5'-Deoxyadenosine + 2 Oxidized [2Fe-2S] ferredoxin (R12424, EC 2.8.1.8). Catalysed by lipoyl synthase: lias (130526974).
(3) Dihydrolipoylprotein <=> Enzyme N6-(dihydrolipoyl)lysine. Dihydrolipoylprotein + Lipoyl-carrier protein E2 <=> Glycine cleavage system H + Enzyme N6-(dihydrolipoyl)lysine (R12432, EC 2.3.1.204). Catalysed by lipoyltransferase 1: lipt1 (130522638).

Reaction sequence 79:
(1) Betaine <=> N,N-Dimethylglycine. Betaine + L-Homocysteine <=> N,N-Dimethylglycine + L-Methionine (R02821, EC 2.1.1.5). Catalysed by betaine-homocysteine S-methyltransferase: bhmt (130517451), 130526444.
(2) N,N-Dimethylglycine <=> Sarcosine. N,N-Dimethylglycine + Tetrahydrofolate + Electron-transferring flavoprotein <=> Sarcosine + 5,10-Methylenetetrahydrofolate + Reduced electron-transferring flavoprotein (R01565, EC 1.5.8.4). Catalysed by dimethylglycine dehydrogenase: dmgdh (130517445).
(3) Sarcosine <=> Glycine. Sarcosine + Tetrahydrofolate + Electron-transferring flavoprotein <=> Glycine + 5,10-Methylenetetrahydrofolate + Reduced electron-transferring flavoprotein (R00611, EC 1.5.8.3). Catalysed by sarcosine dehydrogenase: sardh (130517643).

Reaction sequence 80:
(1) D-Mannose <=> D-Mannose 6-phosphate. ATP + D-Mannose <=> ADP + D-Mannose 6-phosphate (R01326, EC 2.7.1.1). Catalysed by hexokinase: 130515452, 130515462, hk2, 130527405, 130537405.
(2) D-Mannose 6-phosphate <=> D-Mannose 1-phosphate (R01818, EC 5.4.2.8). Catalysed by phosphomannomutase: pmm1 (130515074), 130528039, 130528041.
(3) D-Mannose 1-phosphate <=> GDP-mannose. GTP + D-Mannose 1-phosphate <=> Diphosphate + GDP-mannose (R00885, EC 2.7.7.13). Catalysed by mannose-1-phosphate guanylyltransferase: gmppb (130524471), gmppaa (130529984).

Reaction sequence 81 (genes listed for only part of it):
(1) Putrescine <=> N-Acetylputrescine. Reaction R01156. No gene is listed for this step.
(2) N-Acetylputrescine <=> N4-Acetylaminobutanal. N-Acetylputrescine + H2O + Oxygen <=> N4-Acetylaminobutanal + Ammonia + Hydrogen peroxide (R04025, EC 1.4.3.4). Catalysed by monoamine oxidase: si:ch211-127i16.2 (130517669), maoa (130526123).
(3) N4-Acetylaminobutanal <=> 4-Acetamidobutanoate. N4-Acetylaminobutanal + NAD+ + H2O <=> 4-Acetamidobutanoate + NADH + H+ (R05050, EC 1.2.1.3). Catalysed by aldehyde dehydrogenase (NAD+): aldh16a1 (130515064), 130533094, 130535159, 130535160, aldh3a2b (130537864); aldehyde dehydrogenase family 9 member A1: 130528117, aldh9a1b (130538401); aldehyde dehydrogenase family 7 member A1: aldh7a1.
(4) 4-Acetamidobutanoate <=> 4-Aminobutanoate. Reaction R01987. No gene is listed for this step.

Reaction sequence 82:
(1) N-Acylsphingosine <=> Glucosylceramide. UDP-glucose + N-Acylsphingosine <=> UDP + Glucosylceramide (R01497, EC 2.4.1.80). Catalysed by ceramide glucosyltransferase: ugcg (130517577).
(2) Glucosylceramide <=> Lactosylceramide. Glucosylceramide + UDP-alpha-D-galactose <=> Lactosylceramide + UDP (R03354, EC 2.4.1.274). Catalysed by beta-1,4-galactosyltransferase 6: 130517885, b4galt6 (130528256); beta-1,4-galactosyltransferase 5: b4galt5 (130529551).

Reaction sequence 83:
(1) L-Glutamate <=> gamma-L-Glutamyl-L-cysteine. ATP + L-Glutamate + L-Cysteine <=> ADP + Orthophosphate + gamma-L-Glutamyl-L-cysteine (R00894, EC 6.3.2.2). Catalysed by glutamate---cysteine ligase catalytic subunit: gclc (130533676); glutamate---cysteine ligase regulatory subunit: gclm (130529198).
(2) gamma-L-Glutamyl-L-cysteine <=> Glutathione. ATP + gamma-L-Glutamyl-L-cysteine + Glycine <=> ADP + Orthophosphate + Glutathione (R00497, EC 6.3.2.3). Catalysed by glutathione synthase: 130520878, 130529814.

Reaction sequence 84:
(1) 7-Dehydrocholesterol <=> Vitamin D3. 7-Dehydrocholesterol + hn <=> Vitamin D3 (R03311). Non-enzymatic.
(2) Vitamin D3 <=> Calcidiol. Calcidiol + [Oxidized NADPH---hemoprotein reductase] + H2O <=> Vitamin D3 + [Reduced NADPH---hemoprotein reductase] + Oxygen (R03611, EC 1.14.14.24). Catalysed by vitamin D 25-hydroxylase: cyp2r1 (130521380).
(3) Calcidiol <=> Calcitriol. Calcidiol + 2 Reduced adrenal ferredoxin + 2 H+ + Oxygen <=> Calcitriol + Oxidized adrenal ferredoxin + H2O (R03610, EC 1.14.15.18). Catalysed by calcidiol 1-monooxygenase (25-hydroxyvitamin D3 1alpha-hydroxylase): cyp27b1 (130524606).

Reaction sequence 85:
(1) Sphingosine <=> Sphingosine 1-phosphate. Sphingosine + ATP <=> Sphingosine 1-phosphate + ADP (R01926, EC 2.7.1.91). Catalysed by sphingosine kinase: 130514634, sphk2 (130532917).
(2) Sphingosine 1-phosphate <=> Ethanolamine phosphate. Sphingosine 1-phosphate <=> Ethanolamine phosphate + Hexadecenal (R06516, EC 4.1.2.27). Catalysed by sphinganine-1-phosphate aldolase: sgpl1 (130533892).

Reaction sequence 86:
(1) Lactosylceramide <=> Lc3Cer. UDP-N-acetyl-D-glucosamine + Lactosylceramide <=> UDP + Lc3Cer (R05971, EC 2.4.1.206). Catalysed by beta-1,3-N-acetylglucosaminyltransferase 5: b3gnt5a (130528255), b3gnt5b (130539335).
(2) Lc3Cer <=> Lc4Cer. UDP-D-galactose + Lc3Cer <=> UDP + Lc4Cer (R06006, EC 2.4.1.86). Catalysed by beta-1,3-galactosyltransferase 1: b3galt1b (130522737), 130522782; beta-1,3-galactosyltransferase 2: 130517863, 130518764, 130526865, 130526882, b3galt2 (130528928), 130538873.

Reaction sequence 87:
(1) Starch <=> D-Glucose 1-phosphate. Starch + Orthophosphate <=> Amylose + D-Glucose 1-phosphate (R02111, EC 2.4.1.1). Catalysed by glycogen phosphorylase: 130523351, pygb (130533772), pygma (130537358), pygl (130539868); glycogen debranching enzyme: agla (130539290).
(2) D-Glucose 1-phosphate <=> D-Glucose 6-phosphate (R08639, EC 5.4.2.2). Catalysed by phosphoglucomutase: pgm1, 130538909.

Reaction sequence 88:
(1) GDP-mannose <=> GDP-4-dehydro-6-deoxy-D-mannose. GDP-mannose <=> GDP-4-dehydro-6-deoxy-D-mannose + H2O (R00888, EC 4.2.1.47). Catalysed by GDPmannose 4,6-dehydratase: gmds (130528404).
(2) GDP-4-dehydro-6-deoxy-D-mannose <=> GDP-L-fucose. GDP-L-fucose + NADP+ <=> GDP-4-dehydro-6-deoxy-D-mannose + NADPH + H+ (R05692, EC 1.1.1.271). Catalysed by GDP-L-fucose synthase: 130514767, 130528409, 130528410.

Reaction sequence 89:
(1) L-Fucose <=> L-Fucose 1-phosphate. ATP + L-Fucose <=> ADP + L-Fucose 1-phosphate (R03161, EC 2.7.1.52). Catalysed by fucokinase: 130536886.
(2) L-Fucose 1-phosphate <=> GDP-L-fucose. GTP + L-Fucose 1-phosphate <=> Diphosphate + GDP-L-fucose (R01951, EC 2.7.7.30). Catalysed by fucose-1-phosphate guanylyltransferase: fpgt (130528951).

Reaction sequence 90 (genes listed for only part of it):
(1) Cholesterol <=> 7alpha-Hydroxycholesterol. Cholesterol + Oxygen + [Reduced NADPH---hemoprotein reductase] <=> 7alpha-Hydroxycholesterol + [Oxidized NADPH---hemoprotein reductase] + H2O (R01463, EC 1.14.14.23). Catalysed by cholesterol 7alpha-monooxygenase: cyp7a1 (130539300).
(2) 7alpha-Hydroxycholesterol <=> 7alpha-Hydroxycholest-4-en-3-one. 7alpha-Hydroxycholesterol + NAD+ <=> 7alpha-Hydroxycholest-4-en-3-one + NADH + H+ (R04263, EC 1.1.1.181). Catalysed by cholest-5-ene-3beta,7alpha-diol 3beta-dehydrogenase: hsd3b7 (130515298).
(3) 7alpha-Hydroxycholest-4-en-3-one <=> 4-Cholesten-7alpha,12alpha-diol-3-one. 7alpha-Hydroxycholest-4-en-3-one + [Reduced NADPH---hemoprotein reductase] + Oxygen <=> 4-Cholesten-7alpha,12alpha-diol-3-one + [Oxidized NADPH---hemoprotein reductase] + H2O (R04826, EC 1.14.14.139). Catalysed by sterol 12-alpha-hydroxylase: 130538329, 130538331, 130538332, 130539269.
(4) 4-Cholesten-7alpha,12alpha-diol-3-one <=> 7alpha,12alpha-Dihydroxy-5beta-cholestan-3-one. 7alpha,12alpha-Dihydroxy-5beta-cholestan-3-one + NADP+ <=> 4-Cholesten-7alpha,12alpha-diol-3-one + NADPH + H+ (R04823, EC 1.3.1.3). Catalysed by 3-oxo-5-beta-steroid 4-dehydrogenase: 130536884.
(5) 7alpha,12alpha-Dihydroxy-5beta-cholestan-3-one <=> 3alpha,7alpha,12alpha-Trihydroxy-5beta-cholestane. Reaction R04824 or R04825. No gene is listed for this step.
(6) 3alpha,7alpha,12alpha-Trihydroxy-5beta-cholestane <=> 3alpha,7alpha,12alpha,26-Tetrahydroxy-5beta-cholestane. 3alpha,7alpha,12alpha-Trihydroxy-5beta-cholestane + Oxygen + 2 H+ + 2 Reduced adrenal ferredoxin <=> 3alpha,7alpha,12alpha,26-Tetrahydroxy-5beta-cholestane + H2O + 2 Oxidized adrenal ferredoxin (R04807, EC 1.14.15.15). Catalysed by cholestanetriol 26-monooxygenase: 130522346, 130530915, 130534294.
(7) 3alpha,7alpha,12alpha,26-Tetrahydroxy-5beta-cholestane <=> 3alpha,7alpha,12alpha-Trihydroxy-5beta-cholestan-26-al (R08759, EC 1.14.15.15). Catalysed by cholestanetriol 26-monooxygenase: 130522346, 130530915, 130534294.
(8) 3alpha,7alpha,12alpha-Trihydroxy-5beta-cholestan-26-al <=> 3alpha,7alpha,12alpha-Trihydroxy-5beta-cholestanoate. 3alpha,7alpha,12alpha-Trihydroxy-5beta-cholestan-26-al + Oxygen + 2 H+ + 2 Reduced adrenal ferredoxin <=> 3alpha,7alpha,12alpha-Trihydroxy-5beta-cholestanoate + H2O + 2 Oxidized adrenal ferredoxin (R08761, EC 1.14.15.15). Catalysed by cholestanetriol 26-monooxygenase: 130522346, 130530915, 130534294.
(9) 3alpha,7alpha,12alpha-Trihydroxy-5beta-cholestanoate <=> (25R)-3alpha,7alpha,12alpha-Trihydroxy-5beta-cholestan-26-oyl-CoA. Reaction R08733. No gene is listed for this step.
(10) (25R)-3alpha,7alpha,12alpha-Trihydroxy-5beta-cholestan-26-oyl-CoA <=> (25S)-3alpha,7alpha,12alpha-Trihydroxy-5beta-cholestan-26-oyl-CoA (R08734, EC 5.1.99.4). Catalysed by alpha-methylacyl-CoA racemase: amacr (130517416).
(11) (25S)-3alpha,7alpha,12alpha-Trihydroxy-5beta-cholestan-26-oyl-CoA <=> (24E)-3alpha,7alpha,12alpha-Trihydroxy-5beta-cholest-24-enoyl-CoA. Reaction R08735. No gene is listed for this step.
(12) (24E)-3alpha,7alpha,12alpha-Trihydroxy-5beta-cholest-24-enoyl-CoA <=> (24R,25R)-3alpha,7alpha,12alpha,24-Tetrahydroxy-5beta-cholestanoyl-CoA. (24R,25R)-3alpha,7alpha,12alpha,24-Tetrahydroxy-5beta-cholestanoyl-CoA <=> (24E)-3alpha,7alpha,12alpha-Trihydroxy-5beta-cholest-24-enoyl-CoA + H2O (R04813, EC 4.2.1.107). Catalysed by (3R)-3-hydroxyacyl-CoA dehydrogenase / 3a,7a,12a-trihydroxy-5b-cholest-24-enoyl-CoA hydratase / enoyl-CoA hydratase 2: hsd17b4.
(13) (24R,25R)-3alpha,7alpha,12alpha,24-Tetrahydroxy-5beta-cholestanoyl-CoA <=> 3alpha,7alpha,12alpha-Trihydroxy-5beta-24-oxocholestanoyl-CoA. (24R,25R)-3alpha,7alpha,12alpha,24-Tetrahydroxy-5beta-cholestanoyl-CoA + NAD+ <=> 3alpha,7alpha,12alpha-Trihydroxy-5beta-24-oxocholestanoyl-CoA + NADH + H+ (R04812, EC 1.1.1.-). Catalysed by (3R)-3-hydroxyacyl-CoA dehydrogenase / 3a,7a,12a-trihydroxy-5b-cholest-24-enoyl-CoA hydratase / enoyl-CoA hydratase 2: hsd17b4.
(14) 3alpha,7alpha,12alpha-Trihydroxy-5beta-24-oxocholestanoyl-CoA <=> Choloyl-CoA. Propanoyl-CoA + Choloyl-CoA <=> CoA + 3alpha,7alpha,12alpha-Trihydroxy-5beta-24-oxocholestanoyl-CoA (R03719, EC 2.3.1.176). Catalysed by sterol carrier protein 2: scp2a.
(15) Choloyl-CoA <=> Cholic acid. Choloyl-CoA + H2O <=> Cholic acid + CoA (R07296, EC 3.1.2.27). Catalysed by bile acid-CoA:amino acid N-acyltransferase: 130523915; acyl-CoA thioesterase 8: acot8 (130524564).
(16) From the product of step 2: 7alpha-Hydroxycholest-4-en-3-one <=> 7alpha-Hydroxy-5beta-cholestan-3-one. 7alpha-Hydroxy-5beta-cholestan-3-one + NADP+ <=> 7alpha-Hydroxycholest-4-en-3-one + NADPH + H+ (R04817, EC 1.3.1.3). Catalysed by 3-oxo-5-beta-steroid 4-dehydrogenase: 130536884.
(17) 7alpha-Hydroxy-5beta-cholestan-3-one <=> 3alpha,7alpha-Dihydroxy-5beta-cholestane. Reaction R04818 or R04819. No gene is listed for this step.
(18) 3alpha,7alpha-Dihydroxy-5beta-cholestane <=> 3alpha,7alpha,26-Trihydroxy-5beta-cholestane. 3alpha,7alpha-Dihydroxy-5beta-cholestane + Oxygen + 2 H+ + 2 Reduced adrenal ferredoxin <=> 3alpha,7alpha,26-Trihydroxy-5beta-cholestane + H2O + 2 Oxidized adrenal ferredoxin (R04806, EC 1.14.15.15). Catalysed by cholestanetriol 26-monooxygenase: 130522346, 130530915, 130534294.
(19) 3alpha,7alpha,26-Trihydroxy-5beta-cholestane <=> 3alpha,7alpha-Dihydroxy-5beta-cholestan-26-al (R08758, EC 1.14.15.15). Catalysed by cholestanetriol 26-monooxygenase: 130522346, 130530915, 130534294.
(20) 3alpha,7alpha-Dihydroxy-5beta-cholestan-26-al <=> 3alpha,7alpha-Dihydroxy-5beta-cholestanate. 3alpha,7alpha-Dihydroxy-5beta-cholestan-26-al + Oxygen + 2 H+ + 2 Reduced adrenal ferredoxin <=> 3alpha,7alpha-Dihydroxy-5beta-cholestanate + H2O + 2 Oxidized adrenal ferredoxin (R08760, EC 1.14.15.15). Catalysed by cholestanetriol 26-monooxygenase: 130522346, 130530915, 130534294.
(21) 3alpha,7alpha-Dihydroxy-5beta-cholestanate <=> (25R)-3alpha,7alpha-Dihydroxy-5beta-cholestanoyl-CoA. Reaction R08738. No gene is listed for this step.
(22) (25R)-3alpha,7alpha-Dihydroxy-5beta-cholestanoyl-CoA <=> (25S)-3alpha,7alpha-Dihydroxy-5beta-cholestanoyl-CoA (R08739, EC 5.1.99.4). Catalysed by alpha-methylacyl-CoA racemase: amacr.
(23) (25S)-3alpha,7alpha-Dihydroxy-5beta-cholestanoyl-CoA <=> (24E)-3alpha,7alpha-Dihydroxy-5beta-cholest-24-enoyl-CoA. Reaction R08740. No gene is listed for this step.
(24) (24E)-3alpha,7alpha-Dihydroxy-5beta-cholest-24-enoyl-CoA <=> (24R,25R)-3alpha,7alpha,24-Trihydroxy-5beta-cholestanoyl-CoA. (24E)-3alpha,7alpha-Dihydroxy-5beta-cholest-24-enoyl-CoA + H2O <=> (24R,25R)-3alpha,7alpha,24-Trihydroxy-5beta-cholestanoyl-CoA (R04809, EC 4.2.1.107). Catalysed by (3R)-3-hydroxyacyl-CoA dehydrogenase / 3a,7a,12a-trihydroxy-5b-cholest-24-enoyl-CoA hydratase / enoyl-CoA hydratase 2: hsd17b4.
(25) (24R,25R)-3alpha,7alpha,24-Trihydroxy-5beta-cholestanoyl-CoA <=> 3alpha,7alpha-Dihydroxy-5beta-24-oxocholestanoyl-CoA. (24R,25R)-3alpha,7alpha,24-Trihydroxy-5beta-cholestanoyl-CoA + NAD+ <=> 3alpha,7alpha-Dihydroxy-5beta-24-oxocholestanoyl-CoA + NADH + H+ (R04810, EC 1.1.1.-). Catalysed by (3R)-3-hydroxyacyl-CoA dehydrogenase / 3a,7a,12a-trihydroxy-5b-cholest-24-enoyl-CoA hydratase / enoyl-CoA hydratase 2: hsd17b4.
(26) 3alpha,7alpha-Dihydroxy-5beta-24-oxocholestanoyl-CoA <=> Chenodeoxycholoyl-CoA. Propanoyl-CoA + Chenodeoxycholoyl-CoA <=> CoA + 3alpha,7alpha-Dihydroxy-5beta-24-oxocholestanoyl-CoA (R04811, EC 2.3.1.176). Catalysed by sterol carrier protein 2: scp2a.
(27) Chenodeoxycholoyl-CoA <=> Chenodeoxycholate. Chenodeoxycholate + CoA <=> Chenodeoxycholoyl-CoA + H2O (R03974, EC 3.1.2.27). Catalysed by bile acid-CoA:amino acid N-acyltransferase: 130523915; acyl-CoA thioesterase 8: acot8.

Reaction sequence 91 (genes listed for only part of it):
(1) Dolichyl phosphate <=> N-Acetyl-D-glucosaminyldiphosphodolichol. UDP-N-acetyl-alpha-D-glucosamine + Dolichyl phosphate <=> UMP + N-Acetyl-D-glucosaminyldiphosphodolichol (R05969, EC 2.7.8.15). Catalysed by UDP-N-acetylglucosamine--dolichyl-phosphate N-acetylglucosaminephosphotransferase: dpagt1 (130537167).
(2) N-Acetyl-D-glucosaminyldiphosphodolichol <=> N,N'-Chitobiosyldiphosphodolichol. UDP-N-acetyl-D-glucosamine + N-Acetyl-D-glucosaminyldiphosphodolichol <=> UDP + N,N'-Chitobiosyldiphosphodolichol (R05970, EC 2.4.1.141). Catalysed by beta-1,4-N-acetylglucosaminyltransferase: alg13 (130527403), zgc:92907 (130530839); beta-1,4-N-acetylglucosaminyltransferase: alg14 (130514291).
(3) N,N'-Chitobiosyldiphosphodolichol <=> (GlcNAc)2 (Man)1 (PP-Dol)1. GDP-D-mannose + N,N'-Chitobiosyldiphosphodolichol <=> GDP + G00003 (R05972, EC 2.4.1.142). Catalysed by beta-1,4-mannosyltransferase: alg1 (130514691).
(4) (GlcNAc)2 (Man)1 (PP-Dol)1 <=> (GlcNAc)2 (Man)2 (PP-Dol)1. GDP-D-mannose + G00003 <=> GDP + G00004 (R05973, EC 2.4.1.132). Catalysed by alpha-1,3/alpha-1,6-mannosyltransferase: alg2 (130532585).
(5) (GlcNAc)2 (Man)2 (PP-Dol)1 <=> (GlcNAc)2 (Man)3 (PP-Dol)1. GDP-D-mannose + G00004 <=> GDP + G00005 (R06238, EC 2.4.1.257). Catalysed by alpha-1,3/alpha-1,6-mannosyltransferase: alg2.
(6) (GlcNAc)2 (Man)3 (PP-Dol)1 <=> (GlcNAc)2 (Man)4 (PP-Dol)1. G00005 + GDP-D-mannose <=> G10526 + GDP (R06127, EC 2.4.1.131). Catalysed by alpha-1,2-mannosyltransferase: alg11 (130522183).
(7) (GlcNAc)2 (Man)4 (PP-Dol)1 <=> (GlcNAc)2 (Man)5 (PP-Dol)1. G10526 + GDP-D-mannose <=> G00006 + GDP (R06128, EC 2.4.1.131). Catalysed by alpha-1,2-mannosyltransferase: alg11.
(8) (GlcNAc)2 (Man)5 (PP-Dol)1 <=> (GlcNAc)2 (Man)6 (PP-Dol)1. Dolichyl phosphate D-mannose + G00006 <=> Dolichyl phosphate + G10595 (R06258, EC 2.4.1.258). Catalysed by alpha-1,3-mannosyltransferase: alg3 (130538588).
(9) (GlcNAc)2 (Man)6 (PP-Dol)1 <=> (GlcNAc)2 (Man)7 (PP-Dol)1. Dolichyl phosphate D-mannose + G10595 <=> Dolichyl phosphate + G10596 (R06259, EC 2.4.1.259). Catalysed by alpha-1,2-mannosyltransferase: alg9 (130537680).
(10) (GlcNAc)2 (Man)7 (PP-Dol)1 <=> (GlcNAc)2 (Man)8 (PP-Dol)1. Dolichyl phosphate D-mannose + G10596 <=> Dolichyl phosphate + G10597 (R06260, EC 2.4.1.260). Catalysed by alpha-1,6-mannosyltransferase: alg12 (130518925).
(11) (GlcNAc)2 (Man)8 (PP-Dol)1 <=> (GlcNAc)2 (Man)9 (PP-Dol)1. Dolichyl phosphate D-mannose + G10597 <=> Dolichyl phosphate + G00007 (R06261, EC 2.4.1.261). Catalysed by alpha-1,2-mannosyltransferase: alg9.
(12) From the substrate of step 1: Dolichyl phosphate <=> Dolichyl beta-D-glucosyl phosphate. UDP-glucose + Dolichyl phosphate <=> UDP + Dolichyl beta-D-glucosyl phosphate (R01005, EC 2.4.1.117). Catalysed by dolichyl-phosphate beta-glucosyltransferase: alg5 (130537956).
(13) Dolichyl beta-D-glucosyl phosphate + (GlcNAc)2 (Man)9 (PP-Dol)1 <=> (Glc)1 (GlcNAc)2 (Man)9 (PP-Dol)1. Dolichyl D-glucosyl phosphate + G00007 <=> Dolichyl phosphate + G10598 (R06262, EC 2.4.1.267). Catalysed by alpha-1,3-glucosyltransferase: alg6 (130528497).
(14) (Glc)1 (GlcNAc)2 (Man)9 (PP-Dol)1 <=> (Glc)2 (GlcNAc)2 (Man)9 (PP-Dol)1. Reaction R06263. No gene is listed for this step.
(15) (Glc)2 (GlcNAc)2 (Man)9 (PP-Dol)1 <=> (Glc)3 (GlcNAc)2 (Man)9 (PP-Dol)1. Dolichyl D-glucosyl phosphate + G10599 <=> Dolichyl phosphate + G00008 (R06264, EC 2.4.1.256). Catalysed by alpha-1,2-glucosyltransferase: alg10 (130519009).

Reaction sequence 92 (genes listed for only part of it):
(1) D-Ribulose 1,5-bisphosphate <=> 2-Phosphoglycolate + 3-Phospho-D-glycerate. Reaction R03140. No gene is listed for this step.
(2) 2-Phosphoglycolate <=> Glycolate. 2-Phosphoglycolate + H2O <=> Glycolate + Orthophosphate (R01334, EC 3.1.3.18). Catalysed by phosphoglycolate phosphatase: pgp (130528400).
(3) Glycolate + Oxygen <=> Glyoxylate + Hydrogen peroxide (R00475, EC 1.1.3.15). Catalysed by (S)-2-hydroxy-acid oxidase: hao1 (130522453), hao2 (130530204).
(4) Hydrogen peroxide => Oxygen. 2 Hydrogen peroxide <=> Oxygen + 2 H2O (R00009, EC 1.11.1.6). Catalysed by catalase: 130536566, cat (130536756).
(5) From the product of step 3: Glyoxylate + L-Glutamate <=> 2-Oxoglutarate + Glycine. Glycine + 2-Oxoglutarate <=> Glyoxylate + L-Glutamate (R00372, EC 2.6.1.44). Catalysed by alanine-glyoxylate transaminase / (R)-3-amino-2-methylpropionate-pyruvate transaminase: agxt2 (130517485); alanine-glyoxylate transaminase / serine-glyoxylate transaminase / serine-pyruvate transaminase: agxta (130528920), agxtb (130538450).
* Alternative to step 5: Glyoxylate <=> Glycine. L-Alanine + Glyoxylate <=> Pyruvate + Glycine (R00369, EC 2.6.1.44). Catalysed by alanine-glyoxylate transaminase / (R)-3-amino-2-methylpropionate-pyruvate transaminase: agxt2; alanine-glyoxylate transaminase / serine-glyoxylate transaminase / serine-pyruvate transaminase: agxta, agxtb.
(6) Glycine <=> L-Serine. Reaction R00945 (shmt1, shmt2, 130530175), as in step 1 of reaction sequence 36.
(7) L-Serine + Glyoxylate <=> Hydroxypyruvate + Glycine (R00588, EC 2.6.1.45). Catalysed by alanine-glyoxylate transaminase / serine-glyoxylate transaminase / serine-pyruvate transaminase: agxta, agxtb.
(8) Hydroxypyruvate <=> D-Glycerate. D-Glycerate + NAD+ <=> Hydroxypyruvate + NADH + H+ (R01388, EC 1.1.1.81). Catalysed by glyoxylate/hydroxypyruvate reductase: grhprb (130527802), grhpra (130531770). Alternatively: D-Glycerate + NADP+ <=> Hydroxypyruvate + NADPH + H+ (R01392, EC 1.1.1.79, 1.1.1.81). Catalysed by glyoxylate/hydroxypyruvate reductase: grhprb, grhpra.
(9) D-Glycerate <=> 3-Phospho-D-glycerate. Reaction R01514. No gene is listed for this step.
(10) From the product of step 7: Glycine <=> Ammonia. Reaction R01221 (gldc, dldh, amt, gcshb, 130536142), as in step 4 of reaction sequence 52.

Reaction sequence 93 (genes listed for only part of it):
(1) GTP <=> Formamidopyrimidine nucleoside triphosphate. Reaction R00428 (gch1, 130528704, gch2), as in step 1 of reaction sequence 28.
(2) Formamidopyrimidine nucleoside triphosphate <=> 2,5-Diaminopyrimidine nucleoside triphosphate. Reaction R05046 (gch1, 130528704, gch2), as in step 2 of reaction sequence 28.
(3) 2,5-Diaminopyrimidine nucleoside triphosphate <=> 2,5-Diamino-6-(5'-triphosphoryl-3',4'-trihydroxy-2'-oxopentyl)-amino-4-oxopyrimidine. Reaction R05048 (gch1, 130528704, gch2), as in step 3 of reaction sequence 28.
(4) 2,5-Diamino-6-(5'-triphosphoryl-3',4'-trihydroxy-2'-oxopentyl)-amino-4-oxopyrimidine <=> 7,8-Dihydroneopterin 3'-triphosphate. Reaction R04639 (gch1, 130528704, gch2), as in step 4 of reaction sequence 28.
(5) 7,8-Dihydroneopterin 3'-triphosphate <=> Dihydroneopterin phosphate. Reaction R04638. No gene is listed for this step.
(6) Dihydroneopterin phosphate <=> 7,8-Dihydroneopterin. Reaction R04621. No gene is listed for this step.
* Alternative to steps 5-6: 7,8-Dihydroneopterin 3'-triphosphate <=> 7,8-Dihydroneopterin. 7,8-Dihydroneopterin 3'-triphosphate + 3 H2O <=> 7,8-Dihydroneopterin + 3 Orthophosphate (R04620, EC 3.1.3.1). Catalysed by alkaline phosphatase: alpl (130524496), alpi.1 (130528566), 130528695, alp3 (130535498).
(7) 7,8-Dihydroneopterin <=> 6-(Hydroxymethyl)-7,8-dihydropterin. Reaction R03504. No gene is listed for this step.
(8) 6-(Hydroxymethyl)-7,8-dihydropterin <=> 6-Hydroxymethyl-7,8-dihydropterin diphosphate. Reaction R03503. No gene is listed for this step.
(9) From the product of step 7: 6-(Hydroxymethyl)-7,8-dihydropterin <=> Dihydropteroate. Reaction R03066. No gene is listed for this step.
(10) From the product of step 8: 6-Hydroxymethyl-7,8-dihydropterin diphosphate <=> Dihydropteroate. Reaction R03067. No gene is listed for this step.
(11) Dihydropteroate <=> Dihydrofolate. ATP + Dihydropteroate + L-Glutamate <=> ADP + Orthophosphate + Dihydrofolate (R02237, EC 6.3.2.17). Catalysed by folylpolyglutamate synthase: fpgs (130516846).
(12) Dihydrofolate <=> Tetrahydrofolate. Tetrahydrofolate + NAD+ <=> Dihydrofolate + NADH + H+ (R00936, EC 1.5.1.3). Catalysed by dihydrofolate reductase: dhfr (130525235), zgc:153031 (130536295). Alternatively: Tetrahydrofolate + NADP+ <=> Dihydrofolate + NADPH + H+ (R00939, EC 1.5.1.3). Catalysed by dihydrofolate reductase: dhfr, zgc:153031.

The pathway described above: Metabolic pathways - Takifugu flavidus (sansaifugu)
KEGG pathway tfs01100
